Clostridium_sp__ASF356_SEED_model (gregmedlock/bagm): Pentose phosphate pathway
Organism: Clostridium sp. MD294
10 reactions and 11 genes.
The model file names no subsystems; reactions are grouped by the subsystem or pathway that their identifiers have in BiGG, VMH, KEGG or MetaCyc, so a group may be only a fragment of its pathway.

- ATP + D-Ribose ⇌ ADP + H+ + ribose-5-phosphate in the cytosol_0. ATP:D-ribose 5-phosphotransferase (EC 2.7.1.15), encoded by fig|97138.36.peg.2450.
- ATP + ribose-5-phosphate ⇌ AMP + H+ + PRPP in the cytosol_0. ATP D ribose 5 phosphate diphosphotransferase (EC 2.7.6.1), encoded by fig|97138.36.peg.1412.
- Glyceraldehyde3-phosphate + Sedoheptulose7-phosphate ⇌ ribose-5-phosphate + D-Xylulose5-phosphate in the cytosol_0. Sedoheptulose 7 phosphate D glyceraldehyde 3 phosphate glycolaldehyde transferase (EC 2.2.1.1), encoded by fig|97138.36.peg.2423 or fig|97138.36.peg.915 or fig|97138.36.peg.914.
- Ribose 1-phosphate ⇌ ribose-5-phosphate in the cytosol_0. D-Ribose 1,5-phosphomutase (EC 5.4.2.2, 5.4.2.7), encoded by fig|97138.36.peg.445.
- D-Ribulose5-phosphate ⇌ D-Xylulose5-phosphate in the cytosol_0. D-Ribulose-5-phosphate 3-epimerase (EC 5.1.3.1), encoded by fig|97138.36.peg.919 or fig|97138.36.peg.588.
- deoxyribose-1-phosphate ⇌ deoxyribose-5-phosphate in the cytosol_0. 2-Deoxy-D-ribose 1-phosphate 1,5-phosphomutase (EC 5.4.2.7), encoded by fig|97138.36.peg.445.
- deoxyribose-5-phosphate ⇌ Acetaldehyde + Glyceraldehyde3-phosphate in the cytosol_0. 2 deoxy D ribose 5 phosphate acetaldehyde lyase D glyceraldehyde 3 phosphate forming (EC 4.1.2.4), encoded by fig|97138.36.peg.2620.
- Glyceraldehyde3-phosphate + Sedoheptulose7-phosphate ⇌ D-fructose-6-phosphate + D-Erythrose4-phosphate in the cytosol_0. sedoheptulose 7 phosphate D glyceraldehyde 3 phosphate glyceronetransferase (EC 2.2.1.2), encoded by fig|97138.36.peg.72 or fig|97138.36.peg.2424.
- ADP + H+ + deoxyribose-5-phosphate ⇌ ATP + Thyminose in the cytosol_0. Deoxyribokinase (EC 2.7.1.15), encoded by fig|97138.36.peg.2450.
- D-Ribulose5-phosphate → ribose-5-phosphate in the cytosol_0. D ribose 5 phosphate aldose ketose isomerase (EC 5.3.1.6), encoded by unknown gene.